One subsystem of AGORA2 Staphylococcus aureus M1126, a genome-scale metabolic model of Staphylococcus aureus M1126, version 2.01: 8 reactions and 8 genes.

- L-alanine + Water + Nicotinamide adenine dinucleotide → proton + Nicotinamide adenine dinucleotide - reduced + Ammonium + Pyruvate in the cytosol. L-alanine dehydrogenase (EC 1.4.1.1), encoded by 1169266.3.1277.peg or 1169266.3.1545.peg.
- L-alanine ⇌ D-alanine in the cytosol. Alanine Racemase (EC 5.1.1.1), encoded by 1169266.3.1926.peg.
- 2 D-alanine + ATP → ADP + D-Alanyl-D-alanine + proton + hydrogenphosphate in the cytosol. D-alanine--D-alanine ligase (EC 6.3.2.4), no gene assigned.
- N(omega)-(L-Arginino)succinate ⇌ L-arginine + Fumarate in the cytosol. Argininosuccinate Lyase (EC 4.3.2.1), encoded by 1169266.3.1776_25.peg or 1169266.3.831_26.peg.
- L-aspartate + ATP + L-citrulline → AMP + N(omega)-(L-Arginino)succinate + proton + Diphosphate in the cytosol. Argininosuccinate Synthase (EC 6.3.4.5), encoded by 1169266.3.832_23.peg.
- L-aspartate + ATP + L-glutamine + Water → AMP + L-asparagine + L-glutamate + proton + Diphosphate in the cytosol. Asparagine Synthase (Glutamine-Hydrolysing) (EC 6.3.5.4), no gene assigned.
- L-asparagine + Water → L-aspartate + Ammonium in the cytosol. L-Asparagine Amidohydrolase / Cyanoamino Acid Metabolism / Nitrogen Metabolism Ec:3.5.1.1 Ec:3.5.1.38, encoded by 1169266.3.1315_15.peg.
- 2-Oxoglutarate + L-aspartate ⇌ L-glutamate + Oxaloacetate in the cytosol. Aspartate Transaminase (EC 2.6.1.1), encoded by 1169266.3.1805.peg.

Genes: 1169266.3.1277.peg, 1169266.3.1545.peg, 1169266.3.1926.peg, 1169266.3.1776_25.peg, 1169266.3.831_26.peg, 1169266.3.832_23.peg, 1169266.3.1805.peg, 1169266.3.1315_15.peg

Subsystem: Alanine and aspartate metabolism